One subsystem of AGORA2 Pseudomonas monteilii QM, a genome-scale metabolic model of Pseudomonas monteilii QM, version 2.01: 24 reactions and 36 genes.
Reactions are grouped by the subsystem they have in other AGORA2 strains.

1. Methyltransferase, EC 2.1.1.-
   5 Methyltetrahydropteroyltri L glutamate + S-Adenosyl-L-homocysteine + H+ ⇌ S-Adenosyl-L-methionine + Tetrahydropteroyltri L glutamate  (cytoplasm)
   Genes: g.24403.CDS.2051 or g.24403.CDS.3659
   MetaNetX MNXR29256

2. Adenosylhomocysteinase, EC 3.3.1.1
   S-Adenosyl-L-homocysteine + H2O ⇌ Adenosine + L-homocysteine  (cytoplasm)
   Genes: g.24403.CDS.1050 or g.24403.CDS.4876 or g.24403.CDS.4014 or g.24403.CDS.3526
   MetaNetX MNXR578

3. O-Acetyl-L-homoserine acetate-lyase, EC 2.5.1.49
   O-Acetyl-L-homoserine + Reduced thioredoxin + thiosulfate(2-) ⇌ Acetate + H+ + L-homocysteine + Sulfite + Oxidized thioredoxin  (cytoplasm)
   Genes: 1123524.3.peg.116 or 1123524.3.peg.136 or 1123524.3.peg.2300 or 1123524.3.peg.5225 or 1123524.3.peg.859
   MetaNetX MNXR93985

4. cysteine synthase (Thiosulfate), EC 2.5.1.47
   O-Acetyl-L-serine + Reduced thioredoxin + thiosulfate(2-) ⇌ Acetate + L-cysteine + H+ + Sulfite + Oxidized thioredoxin  (cytoplasm)
   Genes: 1123524.3.peg.2942 or 1123524.3.peg.4771 or 1123524.3.peg.882
   MetaNetX MNXR82091

5. Cysteine Desulfhydrase, EC 4.4.1.1
   L-cysteine + H2O → Hydrogen sulfide + Ammonium + Pyruvate  (cytoplasm)
   Genes: g.24403.CDS.804
   MetaNetX MNXR82085

6. O-acetylhomoserine (thiol)-lyase, EC 2.5.1.49
   O-Acetyl-L-homoserine + Hydrogen sulfide → Acetate + H+ + L-homocysteine  (cytoplasm)
   Genes: 1123524.3.peg.116 or 1123524.3.peg.136 or 1123524.3.peg.2300 or 1123524.3.peg.5225 or 1123524.3.peg.859
   MetaNetX MNXR30666

7. Methionine Synthase, EC 2.1.1.13
   5-Methyltetrahydrofolate + L-homocysteine → H+ + L-methionine + 5,6,7,8-Tetrahydrofolate  (cytoplasm)
   Genes: 1123524.3.peg.3937
   Rhea 11175; KEGG R00946; MetaNetX MNXR101481

8. Methionine Adenosyltransferase, EC 2.5.1.6
   ATP + H2O + L-methionine → S-Adenosyl-L-methionine + phosphate + Diphosphate  (cytoplasm)
   Genes: g.24403.CDS.1792
   Rhea 21083; KEGG R00177; MetaNetX MNXR101407

9. L-methionine-S-oxide reductase, reversible, EC 1.8.4.13, 1.8.4.14
   L-Methionine Sulfoxide + Reduced thioredoxin ⇌ H2O + L-methionine + Oxidized thioredoxin  (cytoplasm)
   Genes: g.24403.CDS.3322
   MetaNetX MNXR83306

10. 5 methyltetrahydropteroyltriglutamate homocysteine S methyltransferase, EC 2.1.1.14
   5 Methyltetrahydropteroyltri L glutamate + L-homocysteine → L-methionine + Tetrahydropteroyltri L glutamate  (cytoplasm)
   Genes: 1123524.3.peg.2613 or 1123524.3.peg.3477
   MetaNetX MNXR7613

11. cysteine synthase, EC 2.5.1.47
   O-Acetyl-L-serine + Hydrogen sulfide → Acetate + L-cysteine + H+  (cytoplasm)
   Genes: 1123524.3.peg.2942 or 1123524.3.peg.4771 or 1123524.3.peg.882
   MetaNetX MNXR30965

12. O-Acetyl-L-homoserine succinate-lyase (adding cysteine), EC 2.5.1.48
   O-Acetyl-L-homoserine + L-cysteine → Acetate + L-cystathionine + H+  (cytoplasm)
   Genes: 1123524.3.peg.2518
   MetaNetX MNXR79604

13. Cystathionine G-Lyase, EC 4.4.1.1
   L-cystathionine + H2O → 2-Oxobutanoate + L-cysteine + Ammonium  (cytoplasm)
   Genes: g.24403.CDS.804
   Rhea 14008; KEGG R01001; MetaNetX MNXR97012

14. O-succinylhomoserine lyase reversible, EC 4.2.99.9
   L-cysteine + O-Succinyl-L-homoserine ⇌ L-cystathionine + H+ + Succinate  (cytoplasm)
   Genes: 1123524.3.peg.2518
   MetaNetX MNXR15065

15. O-succinylhomoserine lyase (H2S), irreversible, EC 4.2.99.9
   Hydrogen sulfide + O-Succinyl-L-homoserine → H+ + L-homocysteine + Succinate  (cytoplasm)
   Genes: 1123524.3.peg.2518
   MetaNetX MNXR32404

16. S-adenosylhomocysteine nucleosidase reversible, EC 3.2.2.9
   S-Adenosyl-L-homocysteine + H2O ⇌ Adenine + S-Ribosyl-L-homocysteine  (cytoplasm)
   Genes: g.24403.CDS.4848 and g.24403.CDS.4848
   MetaNetX MNXR579

17. Acireductone Dixoygenase 1 (Homo Sapiens)
   1,2-Dihydroxy-5-(Methylthio)Pent-1-En-3-One + O2 → 2-keto-4-methylthiobutyrate + Formate + H+  (cytoplasm)
   Genes: g.24403.CDS.4745
   MetaNetX MNXR81721

18. homoserine O-trans-acetylase, EC 2.3.1.31
   Acetyl-CoA + L-homoserine ⇌ O-Acetyl-L-homoserine + CoA  (cytoplasm)
   Genes: 1123524.3.peg.1520
   MetaNetX MNXR3046

19. 3-Mercaptolactate:NAD+ Oxidoreductase, EC 1.1.1.27
   3-Mercaptolactate + NAD+ ⇌ H+ + 3-mercaptopyruvate + NADH  (cytoplasm)
   Genes: g.24403.CDS.1992
   MetaNetX MNXR69411

20. 3-Mercaptopyruvate Sulfurtransferase, EC 2.8.1.2
   hydrogen cyanide + 3-mercaptopyruvate → H+ + Pyruvate + thiocyanate  (cytoplasm)
   Genes: g.24403.CDS.3744
   KEGG R03106; MetaNetX MNXR101422

21. RE3009C
   Phosphoadenosine phosphosulfate + Reduced thioredoxin → 2 H+ + adenosine 3,5-bismonophosphate(4-) + Sulfite + Oxidized thioredoxin  (cytoplasm)
   Genes: g.24403.CDS.3651 and g.24403.CDS.3651
   MetaNetX MNXR83571

22. Serine acetyltransferase (EC 2.3.1.30)
   Acetyl-CoA + L-serine → O-Acetyl-L-serine + CoA  (cytoplasm)
   Genes: 1123524.3.peg.2338 or 1123524.3.peg.3651 or 1123524.3.peg.3809 or 1123524.3.peg.4563 or 1123524.3.peg.5178
   MetaNetX MNXR4808

23. O-succinylhomoserine lyase (elimination)
   H2O + O-Succinyl-L-homoserine → 2-Oxobutanoate + H+ + Ammonium + Succinate  (cytoplasm)
   Genes: g.24403.CDS.2396

24. L-Serine Ammonia-Lyase Ec:4.3.1.17
   L-serine → Ammonium + Pyruvate  (cytoplasm)
   Genes: g.24403.CDS.4708 or g.24403.CDS.2251 or g.24403.CDS.3717
   MetaNetX MNXR84190

Genes: g.24403.CDS.2051, g.24403.CDS.3659, g.24403.CDS.1050, g.24403.CDS.4876, g.24403.CDS.4014, g.24403.CDS.3526, g.24403.CDS.4848, 1123524.3.peg.116, 1123524.3.peg.136, 1123524.3.peg.2300, 1123524.3.peg.5225, 1123524.3.peg.859, g.24403.CDS.804, 1123524.3.peg.2942, 1123524.3.peg.4771, 1123524.3.peg.882, g.24403.CDS.4745, 1123524.3.peg.1520, g.24403.CDS.1992, g.24403.CDS.3744, g.24403.CDS.1792, 1123524.3.peg.2518, 1123524.3.peg.3937, g.24403.CDS.3322, 1123524.3.peg.2613, 1123524.3.peg.3477, g.24403.CDS.3651, 1123524.3.peg.2338, 1123524.3.peg.3651, 1123524.3.peg.3809, 1123524.3.peg.4563, 1123524.3.peg.5178, g.24403.CDS.2396, g.24403.CDS.4708, g.24403.CDS.2251, g.24403.CDS.3717

Subsystem: Methionine and cysteine metabolism